Biosynthesis of secondary metabolites - Staphylococcus shinii (part 2 of 2)
KEGG pathway spsd01110
Organism: Staphylococcus shinii (Prokaryotes > Bacteria > Bacilli > Staphylococcus)
The steps and any description are KEGG's general ones. This genome's genes are matched to them by orthology.
Only part of this genome's gene assignments is listed here.

Further reactions
* Acetyl-CoA <=> Malonyl-CoA. ATP + Acetyl-CoA + HCO3- <=> ADP + Orthophosphate + Malonyl-CoA (R00742, EC 6.4.1.2). Catalysed by acetyl-CoA carboxylase, biotin carboxylase subunit: JMB28_06685, accC (JMB28_07050); acetyl-CoA carboxylase carboxyl transferase subunit alpha: JMB28_06255; acetyl-CoA carboxylase carboxyl transferase subunit beta: JMB28_06250; acetyl-CoA carboxylase biotin carboxyl carrier protein: JMB28_06680, accB (JMB28_07045).
* Acetaldehyde <=> Acetate. Acetaldehyde + NAD+ + H2O <=> Acetate + NADH + H+ (R00710, EC 1.2.1.3). Catalysed by aldehyde dehydrogenase (NAD+): JMB28_04525, JMB28_09565, JMB28_13225.
* Acetate <=> Acetyl-CoA. ATP + Acetate + CoA <=> AMP + Diphosphate + Acetyl-CoA (R00235, EC 6.2.1.1). Catalysed by acetyl-CoA synthetase: acsA (JMB28_06075), JMB28_13245.
* Propanoyl-CoA + Acetyl-CoA <=> 2-Methylacetoacetyl-CoA. Propanoyl-CoA + Acetyl-CoA <=> CoA + 2-Methylacetoacetyl-CoA (R00927, EC 2.3.1.16). Catalysed by acetyl-CoA acyltransferase: JMB28_13430.
* Acetaldehyde <=> Acetate. Acetaldehyde + NADP+ + H2O <=> Acetate + NADPH + H+ (R00711, EC 1.2.1.-). Catalysed by aldehyde dehydrogenase: JMB28_01400.
* Malonyl-CoA <=> Dodecanoyl-[acyl-carrier protein]. Malonyl-CoA + Acetyl-CoA <=> Dodecanoyl-[acyl-carrier protein] (R11671). Catalysed by 3-oxoacyl-[acyl-carrier protein] reductase: JMB28_08325, JMB28_08545, fabG (JMB28_08585); enoyl-[acyl-carrier protein] reductase I: fabI (JMB28_09630); [acyl-carrier-protein] S-malonyltransferase: fabD.
* Oxaloacetate <=> Phosphoenolpyruvate. ATP + Oxaloacetate <=> ADP + Phosphoenolpyruvate + CO2 (R00341, EC 4.1.1.49). Catalysed by phosphoenolpyruvate carboxykinase (ATP): pckA (JMB28_05820).
* Phosphoenolpyruvate + Glycerone <=> Pyruvate + Glycerone phosphate (R01012, EC 2.7.1.121). Catalysed by phosphoenolpyruvate---glycerone phosphotransferase subunit DhaK: JMB28_03295, dhaK (JMB28_11145).
* sn-Glycerol 1-phosphate <=> Heptaprenylglyceryl phosphate. sn-Glycerol 1-phosphate + all-trans-Heptaprenyl diphosphate <=> Heptaprenylglyceryl phosphate + Diphosphate (R12699, EC 2.5.1.-). Catalysed by heptaprenylglyceryl phosphate synthase: JMB28_05140.
* Heptaprenylglycerol <=> Diacetylheptaprenylglycerol. Heptaprenylglycerol + 2 Acetyl-CoA <=> Diacetylheptaprenylglycerol + 2 CoA (R12701, EC 2.3.1.-). Catalysed by heptaprenylglycerol acetyltransferase: JMB28_10575.
* Pyruvate <=> Phosphoenolpyruvate. ATP + Pyruvate <=> ADP + Phosphoenolpyruvate (R00200, EC 2.7.1.40). Catalysed by pyruvate kinase: pyk (JMB28_06265).
* Pyruvate <=> Acetyl-CoA. Pyruvate + CoA + NAD+ <=> Acetyl-CoA + CO2 + NADH + H+ (R00209, EC 1.2.1.104). Catalysed by pyruvate dehydrogenase E1 component subunit alpha: pdhA (JMB28_09215); pyruvate dehydrogenase E1 component subunit beta: JMB28_09210; dihydrolipoyl dehydrogenase: lpdA; pyruvate dehydrogenase E2 component (dihydrolipoyllysine-residue acetyltransferase): JMB28_09205.
* Pyruvate <=> Acetyl-CoA. 2 Reduced ferredoxin + Acetyl-CoA + CO2 + 2 H+ <=> 2 Oxidized ferredoxin + Pyruvate + CoA (R01196, EC 1.2.7.11). Catalysed by 2-oxoglutarate/2-oxoacid ferredoxin oxidoreductase subunit alpha: JMB28_08280; 2-oxoglutarate/2-oxoacid ferredoxin oxidoreductase subunit beta: JMB28_08275.
* L-Tyrosine <=> 3-(4-Hydroxyphenyl)pyruvate. L-Tyrosine + 2-Oxoglutarate <=> 3-(4-Hydroxyphenyl)pyruvate + L-Glutamate (R00734, EC 2.6.1.9). Catalysed by histidinol-phosphate aminotransferase: JMB28_02795, hisC.
* Dimethylallyl diphosphate <=> tRNA containing 6-isopentenyladenosine. Dimethylallyl diphosphate + tRNA adenine <=> Diphosphate + tRNA containing 6-isopentenyladenosine (R01122, EC 2.5.1.75). Catalysed by tRNA dimethylallyltransferase: miaA (JMB28_08190).
* (S)-2-Acetolactate <=> (R)-Acetoin. (S)-2-Acetolactate <=> (R)-Acetoin + CO2 (R02948, EC 4.1.1.5). Catalysed by acetolactate decarboxylase: budA (JMB28_02630).
* 2-Oxoglutarate <=> Succinyl-CoA. 2 Reduced ferredoxin + Succinyl-CoA + CO2 + 2 H+ <=> 2 Oxidized ferredoxin + 2-Oxoglutarate + CoA (R01197, EC 1.2.7.11, 1.2.7.3). Catalysed by 2-oxoglutarate/2-oxoacid ferredoxin oxidoreductase subunit alpha: JMB28_08280; 2-oxoglutarate/2-oxoacid ferredoxin oxidoreductase subunit beta: JMB28_08275.
* 2-Oxoglutarate <=> Succinyl-CoA. 2-Oxoglutarate + CoA + NAD+ <=> Succinyl-CoA + CO2 + NADH + H+ (R08549, EC 1.2.1.105). Catalysed by 2-oxoglutarate dehydrogenase E1 component: JMB28_07545; dihydrolipoyl dehydrogenase: lpdA; 2-oxoglutarate dehydrogenase E2 component (dihydrolipoamide succinyltransferase): sucB (JMB28_07550).
* L-Glutamate <=> 2-Oxoglutarate. 2 L-Glutamate + NADP+ <=> L-Glutamine + 2-Oxoglutarate + NADPH + H+ (R00114, EC 1.4.1.13). Catalysed by glutamate synthase (NADPH) large chain: gltB (JMB28_12520); glutamate synthase (NADPH) small chain: JMB28_12515.
* L-Glutamate <=> N-Acetyl-L-glutamate. Acetyl-CoA + L-Glutamate <=> CoA + N-Acetyl-L-glutamate (R00259, EC 2.3.1.1). Catalysed by glutamate N-acetyltransferase / amino-acid N-acetyltransferase: argJ (JMB28_01740).
* N-Acetyl-L-glutamate <=> N-Acetyl-L-glutamate 5-phosphate. ATP + N-Acetyl-L-glutamate <=> ADP + N-Acetyl-L-glutamate 5-phosphate (R02649, EC 2.7.2.8). Catalysed by acetylglutamate kinase: argB (JMB28_01745).
* Uroporphyrinogen I <=> Coproporphyrinogen I. Uroporphyrinogen I <=> Coproporphyrinogen I + 4 CO2 (R04972, EC 4.1.1.37). Catalysed by uroporphyrinogen decarboxylase: hemE.
* Coproporphyrinogen III <=> Coproporphyrin III. Coproporphyrinogen III + 3 Oxygen <=> Coproporphyrin III + 3 Hydrogen peroxide (R04178, EC 1.3.3.15). Catalysed by protoporphyrinogen/coproporphyrinogen III oxidase: JMB28_05710.
* Heme <=> Heme O. Heme + H2O + trans,trans-Farnesyl diphosphate <=> Heme O + Diphosphate (R07411, EC 2.5.1.141). Catalysed by heme o synthase: JMB28_09090.
* Heme O <=> Heme A. Heme O + H2O + 2 Acceptor <=> Heme A + 2 Reduced acceptor (R07412, EC 1.17.99.9). Catalysed by heme a synthase: JMB28_09095.
* Heme <=> 5-Oxo-delta-bilirubin. Heme + 5 Reduced acceptor + 4 Oxygen <=> 5-Oxo-delta-bilirubin + Fe2+ + Formaldehyde + 5 Acceptor + 4 H2O (R10468, EC 1.14.99.48). Catalysed by heme oxygenase (staphylobilin-producing): JMB28_04225.
* 3-Phospho-D-glycerate <=> 3-Phospho-D-glyceroyl phosphate. ATP + 3-Phospho-D-glycerate <=> ADP + 3-Phospho-D-glyceroyl phosphate (R01512, EC 2.7.2.3). Catalysed by phosphoglycerate kinase: JMB28_10490.
* 3-Phospho-D-glycerate <=> 3-Phosphonooxypyruvate. 3-Phospho-D-glycerate + NAD+ <=> 3-Phosphonooxypyruvate + NADH + H+ (R01513, EC 1.1.1.95). Catalysed by D-3-phosphoglycerate dehydrogenase / 2-oxoglutarate reductase: JMB28_06115.
* L-Serine <=> Pyruvate. L-Serine <=> Pyruvate + Ammonia (R00220, EC 4.3.1.17, 4.3.1.19). Catalysed by L-serine dehydratase: sdaAA (JMB28_08615), sdaAB (JMB28_08620); threonine dehydratase: ilvA (JMB28_04825).
* L-Cystathionine <=> L-Cysteine. L-Cystathionine + H2O <=> L-Cysteine + Ammonia + 2-Oxobutanoate (R01001, EC 4.4.1.1). Catalysed by cystathionine gamma-lyase / homocysteine desulfhydrase: JMB28_01925.
* L-Cystathionine <=> L-Homocysteine. L-Cystathionine + H2O <=> L-Homocysteine + Ammonia + Pyruvate (R01286, EC 4.4.1.13). Catalysed by cysteine-S-conjugate beta-lyase: JMB28_13385.
* L-Homocysteine <=> L-Methionine. 5-Methyltetrahydrofolate + L-Homocysteine <=> Tetrahydrofolate + L-Methionine (R00946, EC 2.1.1.13). Catalysed by methionine synthase / methylenetetrahydrofolate reductase (NADH): JMB28_13390.
* 2-(2'-Methylthio)ethylmalic acid <=> 3-(2'-Methylthio)ethylmalic acid (R08620, EC 4.2.1.170). Catalysed by 3-isopropylmalate/(R)-2-methylmalate dehydratase large subunit: leuC.
* 2-Oxo-5-methylthiopentanoic acid <=> Homomethionine. 2-Oxo-5-methylthiopentanoic acid + L-Amino acid <=> Homomethionine + 2-Oxo acid (R08622, EC 2.6.1.-). Catalysed by branched-chain amino acid aminotransferase: JMB28_11685.
* L-Homocysteine <=> L-Methionine. 5-Methyltetrahydropteroyltri-L-glutamate + L-Homocysteine <=> Tetrahydropteroyltri-L-glutamate + L-Methionine (R04405, EC 2.1.1.14). Catalysed by 5-methyltetrahydropteroyltriglutamate--homocysteine methyltransferase: metE (JMB28_13395).
* L-Homocysteine <=> L-Methionine. S-Methyl-L-methionine + L-Homocysteine <=> 2 L-Methionine (R11063, EC 2.1.1.10). Catalysed by homocysteine S-methyltransferase: mmuM (JMB28_11770).
* D-Glycerate <=> 2-Phospho-D-glycerate. D-Glycerate + ATP <=> 2-Phospho-D-glycerate + ADP (R08572, EC 2.7.1.165). Catalysed by glycerate 2-kinase: JMB28_01565, JMB28_10680.
* 2-Phospho-D-glycerate <=> Phosphoenolpyruvate. 2-Phospho-D-glycerate <=> Phosphoenolpyruvate + H2O (R00658, EC 4.2.1.11). Catalysed by enolase 1/2/3: eno (JMB28_10475).
* 2-Phospho-D-glycerate <=> 3-Phospho-D-glycerate (R01518, EC 5.4.2.11, 5.4.2.12). Catalysed by 2,3-bisphosphoglycerate-dependent phosphoglycerate mutase: JMB28_03035, JMB28_12910; 2,3-bisphosphoglycerate-independent phosphoglycerate mutase: JMB28_10480.
* Ammonia <=> Carbamoyl phosphate. ATP + Ammonia + HCO3- <=> ADP + Carbamoyl phosphate + H2O (R00150, EC 2.7.2.2). Catalysed by carbamate kinase: arcC (JMB28_12650).
* Ammonia <=> L-Glutamine. L-Glutamine + H2O <=> L-Glutamate + Ammonia (R00256, EC 3.5.1.2, 6.3.5.5). Catalysed by carbamoyl-phosphate synthase large subunit: carB; carbamoyl-phosphate synthase small subunit: carA; phosphoribosylformylglycinamidine synthase subunit PurQ / glutaminase: purQ (JMB28_09340).
* L-Proline <=> (S)-1-Pyrroline-5-carboxylate. L-Proline + NAD+ <=> (S)-1-Pyrroline-5-carboxylate + NADH + H+ (R01248, EC 1.5.1.2). Catalysed by pyrroline-5-carboxylate reductase: proC (JMB28_07165).
* L-Proline <=> (S)-1-Pyrroline-5-carboxylate. L-Proline + NADP+ <=> (S)-1-Pyrroline-5-carboxylate + NADPH + H+ (R01251, EC 1.5.1.2). Catalysed by pyrroline-5-carboxylate reductase: proC.
* L-Proline <=> (S)-1-Pyrroline-5-carboxylate. L-Proline + Quinone <=> (S)-1-Pyrroline-5-carboxylate + Hydroquinone (R01253, EC 1.5.5.2). Catalysed by proline dehydrogenase: JMB28_05920.
* ATP + Glycerol <=> ADP + sn-Glycerol 3-phosphate (R00847, EC 2.7.1.30). Catalysed by glycerol kinase: glpK (JMB28_08205).
* Links D-Glyceraldehyde and D-Glycerate. D-Glyceraldehyde + NAD+ + H2O <=> D-Glycerate + NADH + H+ (R01752, EC 1.2.1.3). Catalysed by aldehyde dehydrogenase (NAD+): JMB28_04525, JMB28_09565, JMB28_13225.
* Links Triacylglycerol and 1,2-Diacyl-sn-glycerol. Triacylglycerol + H2O <=> 1,2-Diacyl-sn-glycerol + Fatty acid (R02250, EC 3.1.1.3). Catalysed by triacylglycerol lipase: JMB28_03160, JMB28_12575.
* Phosphatidate <=> CDP-diacylglycerol. CTP + Phosphatidate <=> Diphosphate + CDP-diacylglycerol (R01799, EC 2.7.7.41). Catalysed by phosphatidate cytidylyltransferase: JMB28_08430.
* Phosphatidate <=> 1-Acyl-sn-glycerol 3-phosphate. Phosphatidate + CoA <=> 1-Acyl-sn-glycerol 3-phosphate + Acyl-CoA (R02241, EC 2.3.1.51). Catalysed by 1-acyl-sn-glycerol-3-phosphate acyltransferase: JMB28_06100.
* 1,2-Diacyl-sn-glycerol <=> Phosphatidate. ATP + 1,2-Diacyl-sn-glycerol <=> ADP + Phosphatidate (R02240, EC 2.7.1.107). Catalysed by diacylglycerol kinase (ATP): JMB28_05180.
* ADP <=> ATP. ATP + NDP <=> ADP + Nucleoside triphosphate (R00331, EC 2.7.4.6). Catalysed by nucleoside-diphosphate kinase: ndk (JMB28_07305).
* L-Ornithine <=> L-Glutamate 5-semialdehyde. L-Ornithine + 2-Oxoglutarate <=> L-Glutamate 5-semialdehyde + L-Glutamate (R00667, EC 2.6.1.13). Catalysed by ornithine--oxo-acid transaminase: rocD (JMB28_01730), JMB28_09865.
* N-Acetyl-L-glutamate 5-semialdehyde <=> N-Acetyl-L-glutamate 5-phosphate. N-Acetyl-L-glutamate 5-semialdehyde + Orthophosphate + NADP+ <=> N-Acetyl-L-glutamate 5-phosphate + NADPH + H+ (R03443, EC 1.2.1.38). Catalysed by N-acetyl-gamma-glutamyl-phosphate reductase: JMB28_01735.
* sn-Glycerol 3-phosphate <=> Glycerone phosphate. sn-Glycerol 3-phosphate + NAD+ <=> Glycerone phosphate + NADH + H+ (R00842, EC 1.1.1.94). Catalysed by glycerol-3-phosphate dehydrogenase (NAD(P)+): JMB28_07280.
* sn-Glycerol 3-phosphate <=> Glycerone phosphate. sn-Glycerol 3-phosphate + NADP+ <=> Glycerone phosphate + NADPH + H+ (R00844, EC 1.1.1.94). Catalysed by glycerol-3-phosphate dehydrogenase (NAD(P)+): JMB28_07280.
* sn-Glycerol 3-phosphate <=> Glycerone phosphate. sn-Glycerol 3-phosphate + FAD <=> Glycerone phosphate + FADH2 (R00848, EC 1.1.5.3). Catalysed by glycerol-3-phosphate dehydrogenase: JMB28_08200.
* sn-Glycerol 3-phosphate <=> 1-Acyl-sn-glycerol 3-phosphate. Acyl phosphate + sn-Glycerol 3-phosphate <=> 1-Acyl-sn-glycerol 3-phosphate + Orthophosphate (R12241, EC 2.3.1.275). Catalysed by acyl phosphate:glycerol-3-phosphate acyltransferase: plsY (JMB28_07955).
* D-Ribulose 5-phosphate <=> D-Xylulose 5-phosphate (R01529, EC 5.1.3.1). Catalysed by ribulose-phosphate 3-epimerase: JMB28_08645.
* 2-Polyprenyl-6-methoxy-1,4-benzoquinone <=> 2-Polyprenyl-3-methyl-6-methoxy-1,4-benzoquinone. 2-Polyprenyl-6-methoxy-1,4-benzoquinone + S-Adenosyl-L-methionine <=> 2-Polyprenyl-3-methyl-6-methoxy-1,4-benzoquinone + S-Adenosyl-L-homocysteine (R08774). Catalysed by demethylmenaquinone methyltransferase / 2-methoxy-6-polyprenyl-1,4-benzoquinol methylase: JMB28_07295.
* D-Fructose 6-phosphate <=> D-Fructose 1,6-bisphosphate. ATP + D-Fructose 6-phosphate <=> ADP + D-Fructose 1,6-bisphosphate (R00756, EC 2.7.1.11). Catalysed by 6-phosphofructokinase 1: pfkA (JMB28_06260).
* D-Fructose 1,6-bisphosphate <=> Glycerone phosphate + D-Glyceraldehyde 3-phosphate (R01068, EC 4.1.2.13). Catalysed by fructose-bisphosphate aldolase, class I: JMB28_01665; fructose-bisphosphate aldolase, class II: JMB28_04510.
* D-Glyceraldehyde 3-phosphate <=> Glycerone phosphate (R01015, EC 5.3.1.1). Catalysed by triosephosphate isomerase (TIM): JMB28_10485.
* D-Glyceraldehyde 3-phosphate <=> 3-Phospho-D-glyceroyl phosphate. D-Glyceraldehyde 3-phosphate + Orthophosphate + NAD+ <=> 3-Phospho-D-glyceroyl phosphate + NADH + H+ (R01061, EC 1.2.1.12, 1.2.1.59). Catalysed by glyceraldehyde 3-phosphate dehydrogenase (phosphorylating): gap (JMB28_10495); glyceraldehyde-3-phosphate dehydrogenase (NAD(P)+) (phosphorylating): gap (JMB28_06310).
* D-Glyceraldehyde 3-phosphate <=> 3-Phospho-D-glyceroyl phosphate. D-Glyceraldehyde 3-phosphate + Orthophosphate + NADP+ <=> 3-Phospho-D-glyceroyl phosphate + NADPH + H+ (R01063, EC 1.2.1.59). Catalysed by glyceraldehyde-3-phosphate dehydrogenase (NAD(P)+) (phosphorylating): gap.
* D-Glyceraldehyde 3-phosphate + D-Fructose 6-phosphate <=> D-Erythrose 4-phosphate + D-Xylulose 5-phosphate. D-Fructose 6-phosphate + D-Glyceraldehyde 3-phosphate <=> D-Erythrose 4-phosphate + D-Xylulose 5-phosphate (R01067, EC 2.2.1.1). Catalysed by transketolase: tkt (JMB28_08010).
* D-Glyceraldehyde 3-phosphate + Sedoheptulose 7-phosphate <=> D-Xylulose 5-phosphate + D-Ribose 5-phosphate. Sedoheptulose 7-phosphate + D-Glyceraldehyde 3-phosphate <=> D-Ribose 5-phosphate + D-Xylulose 5-phosphate (R01641, EC 2.2.1.1). Catalysed by transketolase: tkt.
* D-Ribose 5-phosphate <=> 5-Phospho-alpha-D-ribose 1-diphosphate. ATP + D-Ribose 5-phosphate <=> AMP + 5-Phospho-alpha-D-ribose 1-diphosphate (R01049, EC 2.7.6.1). Catalysed by ribose-phosphate pyrophosphokinase: JMB28_12340.
* D-Ribose 5-phosphate <=> D-Ribulose 5-phosphate (R01056, EC 5.3.1.6). Catalysed by ribose 5-phosphate isomerase A: JMB28_03515; ribose 5-phosphate isomerase B: rpiB (JMB28_03305).
* D-Glyceraldehyde 3-phosphate + Sedoheptulose 7-phosphate <=> D-Erythrose 4-phosphate + D-Fructose 6-phosphate. Sedoheptulose 7-phosphate + D-Glyceraldehyde 3-phosphate <=> D-Erythrose 4-phosphate + D-Fructose 6-phosphate (R08575, EC 2.2.1.2). Catalysed by transaldolase: JMB28_05855.
* D-Fructose 6-phosphate <=> D-Fructose 1,6-bisphosphate. D-Fructose 1,6-bisphosphate + H2O <=> D-Fructose 6-phosphate + Orthophosphate (R00762, EC 3.1.3.11). Catalysed by fructose-1,6-bisphosphatase III: JMB28_02605.
* 2-Oxoadipate <=> Glutaryl-CoA. 2-Oxoadipate + CoA + NAD+ <=> Glutaryl-CoA + CO2 + NADH + H+ (R01933, EC 1.2.1.-). Catalysed by dihydrolipoyl dehydrogenase: lpdA; 2-oxoglutarate dehydrogenase E2 component (dihydrolipoamide succinyltransferase): sucB.
* Glutaryl-CoA <=> Crotonoyl-CoA. Glutaryl-CoA + Electron-transferring flavoprotein <=> Crotonoyl-CoA + Reduced electron-transferring flavoprotein + CO2 (R02488, EC 1.3.8.6). Catalysed by glutaryl-CoA dehydrogenase: JMB28_13440.
* Indole <=> L-Tryptophan. L-Serine + Indole <=> L-Tryptophan + H2O (R00674, EC 4.2.1.20). Catalysed by tryptophan synthase alpha chain: JMB28_07780; tryptophan synthase beta chain: trpB.
* 2,3,4,5-Tetrahydrodipicolinate <=> N-Acetyl-L-2-amino-6-oxopimelate. 2,3,4,5-Tetrahydrodipicolinate + Acetyl-CoA + H2O <=> N-Acetyl-L-2-amino-6-oxopimelate + CoA (R04364, EC 2.3.1.89). Catalysed by tetrahydrodipicolinate N-acetyltransferase: dapD (JMB28_07680).
* L-Arginine <=> Urea + L-Ornithine. L-Arginine + H2O <=> L-Ornithine + Urea (R00551, EC 3.5.3.1). Catalysed by arginase: JMB28_00705, rocF (JMB28_04310).
* Agmatine <=> Putrescine. Agmatine + H2O <=> Putrescine + Urea (R01157, EC 3.5.3.11). Catalysed by agmatinase: JMB28_11785.
* Prephenate <=> 3-(4-Hydroxyphenyl)pyruvate. Prephenate + NAD+ <=> 3-(4-Hydroxyphenyl)pyruvate + CO2 + NADH + H+ (R01728, EC 1.3.1.12). Catalysed by prephenate dehydrogenase: JMB28_07865.
* Isocitrate <=> Oxalosuccinate. Isocitrate + NADP+ <=> Oxalosuccinate + NADPH + H+ (R01899, EC 1.1.1.42). Catalysed by isocitrate dehydrogenase: icd (JMB28_06280).
* Oxalosuccinate <=> 2-Oxoglutarate. Oxalosuccinate <=> 2-Oxoglutarate + CO2 (R00268, EC 1.1.1.42). Catalysed by isocitrate dehydrogenase: icd.
* (S)-Malate <=> Oxaloacetate. (S)-Malate + Quinone <=> Oxaloacetate + Hydroquinone (R00361, EC 1.1.5.4). Catalysed by malate dehydrogenase (quinone): mqo (JMB28_01380), mqo (JMB28_03365).
* (S)-Malate <=> Fumarate. (S)-Malate <=> Fumarate + H2O (R01082, EC 4.2.1.2). Catalysed by fumarate hydratase, class II: fumC (JMB28_05565).
* D-Glucose 1-phosphate <=> alpha-D-Glucose 6-phosphate (R00959, EC 5.4.2.2). Catalysed by phosphoglucomutase: JMB28_09410.
* alpha-D-Glucose 6-phosphate <=> beta-D-Glucose 6-phosphate (R02739, EC 5.3.1.9). Catalysed by glucose-6-phosphate isomerase: JMB28_09840.
* beta-D-Glucose 6-phosphate <=> D-Glucono-1,5-lactone 6-phosphate. beta-D-Glucose 6-phosphate + NADP+ <=> D-Glucono-1,5-lactone 6-phosphate + NADPH + H+ (R02736, EC 1.1.1.363, 1.1.1.49). Catalysed by glucose-6-phosphate 1-dehydrogenase: JMB28_07155.
* D-Glucono-1,5-lactone 6-phosphate <=> 6-Phospho-D-gluconate. D-Glucono-1,5-lactone 6-phosphate + H2O <=> 6-Phospho-D-gluconate (R02035, EC 3.1.1.31). Catalysed by 6-phosphogluconolactonase: JMB28_05065.
* 6-Phospho-D-gluconate <=> D-Ribulose 5-phosphate. 6-Phospho-D-gluconate + NADP+ <=> D-Ribulose 5-phosphate + CO2 + NADPH + H+ (R01528, EC 1.1.1.44). Catalysed by 6-phosphogluconate dehydrogenase: gndA (JMB28_07135).
* 6-Phospho-D-gluconate <=> D-Ribulose 5-phosphate. 6-Phospho-D-gluconate + NAD+ <=> D-Ribulose 5-phosphate + CO2 + NADH + H+ (R10221, EC 1.1.1.343). Catalysed by 6-phosphogluconate dehydrogenase: gndA.
* beta-D-Glucose 6-phosphate <=> D-Glucono-1,5-lactone 6-phosphate. beta-D-Glucose 6-phosphate + NAD+ <=> D-Glucono-1,5-lactone 6-phosphate + NADH + H+ (R10907, EC 1.1.1.363). Catalysed by glucose-6-phosphate 1-dehydrogenase: JMB28_07155.
* alpha-D-Glucose 6-phosphate <=> beta-D-Fructose 6-phosphate (R02740, EC 5.3.1.9). Catalysed by glucose-6-phosphate isomerase: JMB28_09840.
* alpha-D-Glucose 6-phosphate <=> D-Fructose 6-phosphate (R13199, EC 5.3.1.9). Catalysed by glucose-6-phosphate isomerase: JMB28_09840.
* D-Glucose 1-phosphate <=> D-Glucose 6-phosphate (R08639, EC 5.4.2.2). Catalysed by phosphoglucomutase: JMB28_09410.
* D-Glucose 6-phosphate <=> D-Glucose. ATP + D-Glucose <=> ADP + D-Glucose 6-phosphate (R00299, EC 2.7.1.2). Catalysed by glucokinase: JMB28_06950.
* D-Gluconic acid <=> 6-Phospho-D-gluconate. ATP + D-Gluconic acid <=> ADP + 6-Phospho-D-gluconate (R01737, EC 2.7.1.12). Catalysed by gluconokinase: gntK (JMB28_02670).
* D-Glucose 6-phosphate <=> D-Fructose 6-phosphate (R00771, EC 5.3.1.9). Catalysed by glucose-6-phosphate isomerase: JMB28_09840.
* 1D-myo-Inositol 3-phosphate <=> myo-Inositol. 1D-myo-Inositol 3-phosphate + H2O <=> myo-Inositol + Orthophosphate (R01187, EC 3.1.3.25). Catalysed by myo-inositol-1(or 4)-monophosphatase: JMB28_03665, JMB28_09140.
* myo-Inositol <=> 2,4,6/3,5-Pentahydroxycyclohexanone. myo-Inositol + NAD+ <=> 2,4,6/3,5-Pentahydroxycyclohexanone + NADH + H+ (R01183, EC 1.1.1.18). Catalysed by myo-inositol 2-dehydrogenase / D-chiro-inositol 1-dehydrogenase: JMB28_00585, iolG (JMB28_00600).
* L-Homoserine <=> O-Succinyl-L-homoserine. Succinyl-CoA + L-Homoserine <=> CoA + O-Succinyl-L-homoserine (R01777, EC 2.3.1.46). Catalysed by homoserine O-acetyltransferase/O-succinyltransferase: JMB28_00060.
* O-Succinyl-L-homoserine <=> Succinate + L-Cystathionine. O-Succinyl-L-homoserine + L-Cysteine <=> L-Cystathionine + Succinate (R03260, EC 2.5.1.48). Catalysed by cystathionine gamma-synthase: JMB28_13380.
* Succinate <=> Succinyl-CoA. ATP + Succinate + CoA <=> ADP + Orthophosphate + Succinyl-CoA (R00405, EC 6.2.1.5). Catalysed by succinyl-CoA synthetase alpha subunit: sucD (JMB28_08495); succinyl-CoA synthetase beta subunit: sucC (JMB28_08500).
* Succinate <=> Fumarate. Quinone + Succinate <=> Hydroquinone + Fumarate (R02164, EC 1.3.5.1). Catalysed by succinate dehydrogenase flavoprotein subunit: sdhA (JMB28_08965); succinate dehydrogenase iron-sulfur subunit: sdhB (JMB28_08960); succinate dehydrogenase cytochrome b subunit: JMB28_08970.
* L-Threonine <=> 2-Oxobutanoate. L-Threonine <=> 2-Oxobutanoate + Ammonia (R00996, EC 4.3.1.19). Catalysed by threonine dehydratase: ilvA.
* Penicillin <=> 6-Aminopenicillanate. Penicillin + H2O <=> Carboxylate + 6-Aminopenicillanate (R02170, EC 3.5.1.11). Catalysed by penicillin V amidase: JMB28_01285.
* Fe-coproporphyrin III <=> Coproporphyrin III. Fe-coproporphyrin III + 2 H+ <=> Coproporphyrin III + Fe2+ (R11329, EC 4.99.1.9). Catalysed by protoporphyrin/coproporphyrin ferrochelatase: hemH.
* Aminofructose 6-phosphate <=> Iminoerythrose 4-phosphate. Aminofructose 6-phosphate + D-Ribose 5-phosphate <=> Iminoerythrose 4-phosphate + Sedoheptulose 7-phosphate (R06590, EC 2.2.1.1). Catalysed by transketolase: tkt.
* 4,4'-Diaponeurosporene <=> 4,4'-Diaponeurosporenic acid. 4,4'-Diaponeurosporene + 3 Reduced acceptor + 3 Oxygen <=> 4,4'-Diaponeurosporenic acid + 3 Acceptor + 4 H2O (R07654). Catalysed by diapolycopene oxygenase: JMB28_00820.
* 4,4'-Diaponeurosporene <=> 4,4'-Diapolycopene. 4,4'-Diaponeurosporene + FAD <=> 4,4'-Diapolycopene + FADH2 (R09746, EC 1.3.8.2). Catalysed by 4,4'-diapophytoene desaturase: crtI.
* 4,4'-Diapolycopene <=> 4,4'-Diapolycopenedial. 4,4'-Diapolycopene + 4 Reduced acceptor + 4 Oxygen <=> 4,4'-Diapolycopenedial + 4 Acceptor + 6 H2O (R09671, EC 1.14.99.44). Catalysed by diapolycopene oxygenase: JMB28_00820.
* 4,4'-Diapolycopenedial <=> 4,4'-Diapolycopene-4,4'-dioate. 4,4'-Diapolycopenedial + 2 H2O + 2 Acceptor <=> 4,4'-Diapolycopene-4,4'-dioate + 2 Reduced acceptor (R11914, EC 1.2.99.10). Catalysed by 4,4'-diapolycopenoate synthase / 4,4'-diaponeurosporenal dehydrogenase: JMB28_05070.
* AMP <=> ADP. ATP + AMP <=> 2 ADP (R00127, EC 2.7.4.3). Catalysed by adenylate kinase: JMB28_04080.
* IMP <=> 1-(5'-Phosphoribosyl)-5-formamido-4-imidazolecarboxamide. IMP + H2O <=> 1-(5'-Phosphoribosyl)-5-formamido-4-imidazolecarboxamide (R01127, EC 3.5.4.10). Catalysed by phosphoribosylaminoimidazolecarboxamide formyltransferase / IMP cyclohydrolase: purH (JMB28_09315).
* IMP <=> Xanthosine 5'-phosphate. IMP + NAD+ + H2O <=> Xanthosine 5'-phosphate + NADH + H+ (R01130, EC 1.1.1.205). Catalysed by IMP dehydrogenase: guaB (JMB28_12840).
* Xanthosine 5'-phosphate <=> Xanthine. Xanthosine 5'-phosphate + Diphosphate <=> Xanthine + 5-Phospho-alpha-D-ribose 1-diphosphate (R02142, EC 2.4.2.22, 2.4.2.8). Catalysed by hypoxanthine phosphoribosyltransferase: hpt (JMB28_12290); xanthine phosphoribosyltransferase: xpt (JMB28_12850).
* Xanthosine <=> Xanthine. Xanthosine + Orthophosphate <=> Xanthine + alpha-D-Ribose 1-phosphate (R02297, EC 2.4.2.1). Catalysed by purine-nucleoside phosphorylase: deoD (JMB28_04440).
* L-Asparagine <=> L-Aspartate. L-Asparagine + H2O <=> L-Aspartate + Ammonia (R00485, EC 3.5.1.1). Catalysed by L-asparaginase: JMB28_07260.
* Sulfate <=> Adenylyl sulfate. ATP + Sulfate <=> Diphosphate + Adenylyl sulfate (R00529, EC 2.7.7.4). Catalysed by sulfate adenylyltransferase: sat (JMB28_13330).
* (S)-Lactate <=> Pyruvate. (S)-Lactate + NAD+ <=> Pyruvate + NADH + H+ (R00703, EC 1.1.1.27). Catalysed by L-lactate dehydrogenase: JMB28_01890, JMB28_05930.
* Ethanol <=> Acetaldehyde. Ethanol + NAD+ <=> Acetaldehyde + NADH + H+ (R00754, EC 1.1.1.1). Catalysed by S-(hydroxymethyl)glutathione dehydrogenase / alcohol dehydrogenase: JMB28_13660.
* 5-Phosphoribosylamine <=> 5-Phospho-alpha-D-ribose 1-diphosphate. 5-Phosphoribosylamine + Diphosphate + L-Glutamate <=> L-Glutamine + 5-Phospho-alpha-D-ribose 1-diphosphate + H2O (R01072, EC 2.4.2.14). Catalysed by amidophosphoribosyltransferase: JMB28_09330.
* L-Leucine <=> 4-Methyl-2-oxopentanoate. L-Leucine + 2-Oxoglutarate <=> 4-Methyl-2-oxopentanoate + L-Glutamate (R01090, EC 2.6.1.42). Catalysed by branched-chain amino acid aminotransferase: JMB28_11685.
* alpha-D-Glucose <=> beta-D-Glucose (R01602, EC 5.1.3.3). Catalysed by aldose 1-epimerase: JMB28_03505.
* beta-D-Glucose <=> beta-D-Glucose 6-phosphate. ATP + beta-D-Glucose <=> ADP + beta-D-Glucose 6-phosphate (R01600, EC 2.7.1.2). Catalysed by glucokinase: JMB28_06950.
* Apo-[acyl-carrier protein] <=> Acyl-carrier protein. CoA + Apo-[acyl-carrier protein] <=> Adenosine 3',5'-bisphosphate + Acyl-carrier protein (R01625, EC 2.7.8.7). Catalysed by holo-[acyl-carrier protein] synthase: JMB28_04745.
* alpha-D-Glucose <=> alpha-D-Glucose 6-phosphate. ATP + alpha-D-Glucose <=> ADP + alpha-D-Glucose 6-phosphate (R01786, EC 2.7.1.2). Catalysed by glucokinase: JMB28_06950.
* Bilirubin beta-diglucuronide <=> D-Urobilinogen. Bilirubin beta-diglucuronide + 2 H2O + 3 Reduced acceptor <=> D-Urobilinogen + 2 D-Glucuronate + 3 Acceptor (R04979, EC 3.2.1.31). Catalysed by beta-glucuronidase: uidA (JMB28_02700).
* (R,R)-Butane-2,3-diol <=> (R)-Acetoin. (R,R)-Butane-2,3-diol + NAD+ <=> (R)-Acetoin + NADH + H+ (R02946, EC 1.1.1.4). Catalysed by (R,R)-butanediol dehydrogenase / meso-butanediol dehydrogenase / diacetyl reductase: JMB28_13800, JMB28_13895.
* Links (S)-2-Methylbutanoyl-CoA and CoA. (S)-2-Methylbutanoyl-CoA + Enzyme N6-(dihydrolipoyl)lysine <=> CoA + [Dihydrolipoyllysine-residue (2-methylpropanoyl)transferase] S-(2-methylbutanoyl)dihydrolipoyllysine (R03174, EC 2.3.1.168). Catalysed by 2-oxoisovalerate dehydrogenase E2 component (dihydrolipoyl transacylase): JMB28_07115.
* 5-Phosphoribosylamine <=> 5'-Phosphoribosylglycinamide. ATP + 5-Phosphoribosylamine + Glycine <=> ADP + Orthophosphate + 5'-Phosphoribosylglycinamide (R04144, EC 6.3.4.13). Catalysed by phosphoribosylamine---glycine ligase: JMB28_09310.
* 5'-Phosphoribosylglycinamide <=> 5'-Phosphoribosyl-N-formylglycinamide. 10-Formyltetrahydrofolate + 5'-Phosphoribosylglycinamide <=> Tetrahydrofolate + 5'-Phosphoribosyl-N-formylglycinamide (R04325, EC 2.1.2.2). Catalysed by phosphoribosylglycinamide formyltransferase 1: purN (JMB28_09320).
* 5'-Phosphoribosyl-N-formylglycinamide <=> 2-(Formamido)-N1-(5'-phosphoribosyl)acetamidine. ATP + 5'-Phosphoribosyl-N-formylglycinamide + L-Glutamine + H2O <=> ADP + Orthophosphate + 2-(Formamido)-N1-(5'-phosphoribosyl)acetamidine + L-Glutamate (R04463, EC 6.3.5.3). Catalysed by phosphoribosylformylglycinamidine synthase subunit PurS: purS (JMB28_09345); phosphoribosylformylglycinamidine synthase subunit PurQ / glutaminase: purQ; phosphoribosylformylglycinamidine synthase subunit PurL: purL (JMB28_09335).
* 2-(Formamido)-N1-(5'-phosphoribosyl)acetamidine <=> Aminoimidazole ribotide. ATP + 2-(Formamido)-N1-(5'-phosphoribosyl)acetamidine <=> ADP + Orthophosphate + Aminoimidazole ribotide (R04208, EC 6.3.3.1). Catalysed by phosphoribosylformylglycinamidine cyclo-ligase: JMB28_09325.
* Aminoimidazole ribotide <=> 5-Carboxyamino-1-(5-phospho-D-ribosyl)imidazole. ATP + Aminoimidazole ribotide + HCO3- <=> ADP + Orthophosphate + 5-Carboxyamino-1-(5-phospho-D-ribosyl)imidazole (R07404, EC 6.3.4.18). Catalysed by 5-(carboxyamino)imidazole ribonucleotide synthase: purK (JMB28_09355).
* 5-Carboxyamino-1-(5-phospho-D-ribosyl)imidazole <=> 1-(5-Phospho-D-ribosyl)-5-amino-4-imidazolecarboxylate (R07405, EC 5.4.99.18). Catalysed by 5-(carboxyamino)imidazole ribonucleotide mutase: purE (JMB28_09360).
* 1-(5-Phospho-D-ribosyl)-5-amino-4-imidazolecarboxylate <=> 1-(5'-Phosphoribosyl)-5-amino-4-(N-succinocarboxamide)-imidazole. ATP + 1-(5-Phospho-D-ribosyl)-5-amino-4-imidazolecarboxylate + L-Aspartate <=> ADP + Orthophosphate + 1-(5'-Phosphoribosyl)-5-amino-4-(N-succinocarboxamide)-imidazole (R04591, EC 6.3.2.6). Catalysed by phosphoribosylaminoimidazole-succinocarboxamide synthase: JMB28_09350.
* 1-(5'-Phosphoribosyl)-5-amino-4-(N-succinocarboxamide)-imidazole <=> 1-(5'-Phosphoribosyl)-5-amino-4-imidazolecarboxamide. 1-(5'-Phosphoribosyl)-5-amino-4-(N-succinocarboxamide)-imidazole <=> Fumarate + 1-(5'-Phosphoribosyl)-5-amino-4-imidazolecarboxamide (R04559, EC 4.3.2.2). Catalysed by adenylosuccinate lyase: purB (JMB28_05125).
* 1-(5'-Phosphoribosyl)-5-amino-4-imidazolecarboxamide <=> 1-(5'-Phosphoribosyl)-5-formamido-4-imidazolecarboxamide. 10-Formyltetrahydrofolate + 1-(5'-Phosphoribosyl)-5-amino-4-imidazolecarboxamide <=> Tetrahydrofolate + 1-(5'-Phosphoribosyl)-5-formamido-4-imidazolecarboxamide (R04560, EC 2.1.2.3). Catalysed by phosphoribosylaminoimidazolecarboxamide formyltransferase / IMP cyclohydrolase: purH.
* N6-Acetyl-LL-2,6-diaminoheptanedioate <=> N-Acetyl-L-2-amino-6-oxopimelate. N6-Acetyl-LL-2,6-diaminoheptanedioate + 2-Oxoglutarate <=> N-Acetyl-L-2-amino-6-oxopimelate + L-Glutamate (R04467, EC 2.6.1.-). Catalysed by aminotransferase: JMB28_09445.
* 2-Octaprenyl-6-methoxy-1,4-benzoquinone <=> 2-Octaprenyl-3-methyl-6-methoxy-1,4-benzoquinone. 2-Octaprenyl-6-methoxy-1,4-benzoquinone + S-Adenosyl-L-methionine <=> 2-Octaprenyl-3-methyl-6-methoxy-1,4-benzoquinone + S-Adenosyl-L-homocysteine (R04990). Catalysed by demethylmenaquinone methyltransferase / 2-methoxy-6-polyprenyl-1,4-benzoquinol methylase: JMB28_07295.
* meso-2,3-Butanediol <=> (S)-Acetoin. meso-2,3-Butanediol + NAD+ <=> (S)-Acetoin + NADH + H+ (R10504, EC 1.1.1.-). Catalysed by (R,R)-butanediol dehydrogenase / meso-butanediol dehydrogenase / diacetyl reductase: JMB28_13800, JMB28_13895.
* UDP-glucose <=> D-Glucose 1-phosphate. UTP + D-Glucose 1-phosphate <=> Diphosphate + UDP-glucose (R00289, EC 2.7.7.9). Catalysed by UTP--glucose-1-phosphate uridylyltransferase: galU (JMB28_10905).
* D-Fructose <=> D-Fructose 6-phosphate. ATP + D-Fructose <=> ADP + D-Fructose 6-phosphate (R00760, EC 2.7.1.4). Catalysed by fructokinase: JMB28_04935.
* Sucrose <=> D-Fructose. Sucrose + H2O <=> D-Fructose + D-Glucose (R00801, EC 3.2.1.20, 3.2.1.26). Catalysed by alpha-glucosidase: JMB28_07145; beta-fructofuranosidase: JMB28_04930.
* (S)-3-Methyl-2-oxopentanoic acid + Enzyme N6-(lipoyl)lysine <=> [Dihydrolipoyllysine-residue (2-methylpropanoyl)transferase] S-(2-methylbutanoyl)dihydrolipoyllysine + CO2 (R04225, EC 1.2.4.4). Catalysed by 2-oxoisovalerate dehydrogenase E1 component subunit alpha: JMB28_07105; 2-oxoisovalerate dehydrogenase E1 component subunit beta: JMB28_07110.
* Enzyme N6-(dihydrolipoyl)lysine + NAD+ <=> Enzyme N6-(lipoyl)lysine + NADH + H+ (R07618, EC 1.8.1.4). Catalysed by dihydrolipoyl dehydrogenase: lpdA.
* Sinigrin-6-phosphate + H2O <=> Allyl isothiocyanate + Sulfate + D-Glucose 6-phosphate (R13792, EC 3.2.1.86). Catalysed by 6-phospho-beta-glucosidase: JMB28_03105.

Other genes on the map
* JMB28_05100: nitric oxide synthase oxygenase [K00491; EC 1.14.14.47]
* JMB28_01595: pyruvate, phosphate dikinase [K01006; EC 2.7.9.1]
* plsX (JMB28_08595): phosphate acyltransferase PlsX [K03621; EC 2.3.1.274]

Modules complete in this genome
* Valine/isoleucine biosynthesis, pyruvate => valine / 2-oxobutanoate => isoleucine (M00019)
* Cysteine biosynthesis, serine => cysteine (M00021)
* Shikimate pathway, phosphoenolpyruvate + erythrose-4P => chorismate (M00022)
* Tryptophan biosynthesis, chorismate => tryptophan (M00023)
* Riboflavin biosynthesis, plants and bacteria, GTP => riboflavin/FMN/FAD (M00125)
* C10-C20 isoprenoid biosynthesis, bacteria (M00364)
* Menaquinone biosynthesis, chorismate (+ polyprenyl-PP) => menaquinol (M00116)
* Pantothenate biosynthesis, valine/L-aspartate => pantothenate (M00119)
* Threonine biosynthesis, aspartate => homoserine => threonine (M00018)
* Leucine biosynthesis, 2-oxoisovalerate => 2-oxoisocaproate (M00432)
* Siroheme biosynthesis, glutamyl-tRNA => siroheme (M00846)
* Staphyloferrin A biosynthesis, L-ornithine => staphyloferrin A (M00876)
* Staphyloxanthin biosynthesis, bacteria, farnesyl-PP => staphyloxanthin (M01038)

Related pathways
* Glycolysis / Gluconeogenesis; Citrate cycle (TCA cycle); Pentose phosphate pathway; Ascorbate and aldarate metabolism; Steroid biosynthesis; Ubiquinone and other terpenoid-quinone biosynthesis; Arginine biosynthesis; Purine metabolism; Alanine, aspartate and glutamate metabolism; Glycine, serine and threonine metabolism; Monobactam biosynthesis; Cysteine and methionine metabolism; Valine, leucine and isoleucine degradation; Valine, leucine and isoleucine biosynthesis; Lysine biosynthesis; Histidine metabolism; Tryptophan metabolism; Phenylalanine, tyrosine and tryptophan biosynthesis; Novobiocin biosynthesis; Phosphonate and phosphinate metabolism; Cyanoamino acid metabolism; Starch and sucrose metabolism; Streptomycin biosynthesis; Glycerophospholipid metabolism; alpha-Linolenic acid metabolism; Glyoxylate and dicarboxylate metabolism; Butanoate metabolism; Riboflavin metabolism; Pantothenate and CoA biosynthesis; Porphyrin metabolism; Terpenoid backbone biosynthesis; Carotenoid biosynthesis; Sesquiterpenoid and triterpenoid biosynthesis; Biosynthesis of various other secondary metabolites; Biosynthesis of various plant secondary metabolites
